Amino sugar and nucleotide sugar metabolism in Homo sapiens
Subsystem of Generic genome-scale metabolic model of Homo sapiens (QuantitativeBiology/ai-hackathon-humangem), a genome-scale metabolic model of Homo sapiens. It holds 38 reactions and 31 genes.

reaction | equation | compartment | EC | gene rule | PMID
chitin-component hydrolysis | 2 chitin-component + H2O => chitobiose | extracellular | 3.2.1.14 | CHIT1 or CHIA | 17267599
chitobiose N-acetylglucosaminohydrolase | chitobiose + H2O => 2 N-acetylglucosamine | lysosome | 3.2.1.52 | HEXB or HEXD or HEXA | 10481922, 2423070, 6219664, 758959
UDP-D-glucuronate carboxy-lyase (UDP-D-xylose-forming) | H+ + UDP-glucuronate => CO2 + UDP-xylose | endoplasmic reticulum | 4.1.1.35 | UXS1 | 11877387
ATP:D-glucosamine 6-phosphotransferase | ATP + glucosamine => ADP + glucosamine-6-phosphate + H+ | cytosol | 2.7.1.1 | GCK or HKDC1 or HK1 or HK2 or HK3 | 16906315, 7061426, 7150652, 8717435
D-glucosamine-6-phosphate aminohydrolase (ketol isomerizing) | glucosamine-6-phosphate + H2O => fructose-6-phosphate + H+ + NH3 | cytosol | 3.5.99.6 | GNPDA1 or GNPDA2 | 10481053, 12965206, 14484386, 7577655
L-glutamine:D-fructose-6-phosphate isomerase (deaminating) | fructose-6-phosphate + glutamine => glucosamine-6-phosphate + glutamate | cytosol | 2.6.1.16 | GFPT2 or GFPT1 | 10806197, 1247594
acetyl-CoA:D-glucosamine-6-phosphate N-acetyltransferase | acetyl-CoA + glucosamine-6-phosphate => CoA + H+ + N-acetylglucosamine-6-phosphate | cytosol | 2.3.1.4 | GNPNAT1 | 10777580, 13428743, 2390284
N-Acetyl-D-glucosamine-6-phosphate amidohydrolase | H2O + N-acetylglucosamine-6-phosphate => acetate + glucosamine-6-phosphate | cytosol | 3.5.1.25 | AMDHD2 or CEMP1 | -
phosphoglucomutase (N-acetylglucosamine-6-phosphate) | N-acetylglucosamine-6-phosphate => N-acetylglucosamine-1-phosphate | cytosol | 5.4.2.3 | PGM3 | 11004509, 1149741
UDP-N-acetylglucosamine diphosphorylase (N-acetylglucosamine-1-phosphate) | H+ + N-acetylglucosamine-1-phosphate + UTP => PPi + UDP-N-acetylglucosamine | cytosol | 2.7.7.23 | UAP1 or UAP1L1 | 6303311
UDP-N-acetyl-D-glucosamine 4-epimerase | UDP-N-acetyl-D-galactosamine <=> UDP-N-acetylglucosamine | cytosol | 5.1.3.7 | GALE | 11841944, 2820646, 656081
UDP-N-acetyl-D-glucosamine 2-epimerase | H2O + UDP-N-acetylglucosamine => H+ + N-acetyl-D-mannosamine + UDP | cytosol | 5.1.3.14 | GNE | 10431835, 15748884, 3740419, 4337336, 5063602, 5417402, 9305887, 9305888
N-acetyl-D-glucosamine 2-epimerase | N-acetyl-D-mannosamine <=> N-acetylglucosamine | cytosol | 5.1.3.8 | RENBP | 10502668, 11098137, 3977862, 3995085, 6303311, 9990133
ATP:N-acetyl-D-glucosamine 6-phosphotransferase | ATP + N-acetylglucosamine => ADP + H+ + N-acetylglucosamine-6-phosphate | cytosol | 2.7.1.59 | NAGK | 10824116, 9523722
ATP:N-acyl-D-mannosamine 6-phosphotransferase | ATP + N-acetyl-D-mannosamine => ADP + H+ + N-acetylmannosamine-6-phosphate | cytosol | 2.7.1.60 | GNE | 10431835, 6303311
N-acetylneuraminate synthase | H2O + N-acetylmannosamine-6-phosphate + PEP => N-acetylneuraminate-9-phosphate + Pi | cytosol | 2.5.1.56, 2.5.1.57 | NANS | 10749855, 11886839, 3977862, 6093772
N-Acetylneuraminate 9-phosphate phosphohydrolase | H2O + N-acetylneuraminate-9-phosphate => N-acetylneuraminate + Pi | cytosol | 3.1.3.29 | NANP | 16237198, 6093772, 6651781
CMP-N-acetylneuraminate monooxygenase (N-acetylneuraminate) | H+ + N-acetylneuraminate + NADH + O2 => H2O + NAD+ + neungc | cytosol | 1.14.18.2 | - | 11522391, 12192086
CTP:N-glycoloylneuraminate cytidylyltransferase | CTP + neungc => CMP-neuNGc + PPi | cytosol | 2.7.7.43 | CMAS | 1577759, 422125, 4288894, 4803836, 9689047
CMP-N-acetylneuraminate monooxygenase (CMP-neuNGc) | CMP-neuNGc + H2O + NAD+ => CMP-N-acetylneuraminate + H+ + NADH + O2 | cytosol | 1.14.18.2 | - | 11211935, 2249689, 8112313
CMP-N-acetylneuraminate monooxygenase (CMP-neuNGc) | CMP-neuNGc + H2O + NADP+ => CMP-N-acetylneuraminate + H+ + NADPH + O2 | cytosol | 1.14.18.2 | - | 10052592, 1964451, 2249689
N-Acetylneuraminate pyruvate-lyase (N-acetyl-D-mannosamine-forming) | N-acetyl-D-mannosamine + pyruvate <=> N-acetylneuraminate | cytosol | 4.1.3.3 | NPL | -
CTP:N-acetylneuraminate cytidylyltransferase | CTP + N-acetylneuraminate => CMP-N-acetylneuraminate + PPi | cytosol | 2.7.7.43 | CMAS | -
UDP-N-acetyl-D-glucosamine 2-epimerase | H2O + UDP-N-acetylglucosamine => H+ + N-acetyl-D-mannosamine + UDP | endoplasmic reticulum | 5.1.3.14 | GNE | 10431835, 15748884, 3740419, 4337336, 5063602, 5417402, 9305887, 9305888
CTP:N-acetylneuraminate cytidylyltransferase | CTP + N-acetylneuraminate => CMP-N-acetylneuraminate + PPi | nucleus | 2.7.7.43 | CMAS | 6084482, 9689047
dTTP:alpha-D-glucose-1-phosphate thymidylyltransferase | dTTP + glucose-1-phosphate + H+ => dTDP-glucose + PPi | cytosol | - | - | -
dTDPglucose 4,6-hydro-lyase | dTDP-glucose => 4,6-dideoxy-4-oxo-dTDP-D-glucose + H2O | cytosol | 4.2.1.46 | TGDS | -
dTDP-4-dehydro-6-deoxy-alpha-D-glucose 3,5-epimerase | 4,6-dideoxy-4-oxo-dTDP-D-glucose => dTDP-4-dehydro-6-deoxy-L-mannose | cytosol | - | - | -
dTDP-beta-L-rhamnose:NADP+ 4-oxidoreductase | dTDP-4-dehydro-6-deoxy-L-mannose + H+ + NADPH => dTDP-6-deoxy-L-mannose + NADP+ | cytosol | - | - | -
dTDPglucose 4-epimerase | dTDP-galactose <=> dTDP-glucose | cytosol | 5.1.3.2 | GALE | -
N-acetylgalactosamine phosphorylation | ATP + N-acetylgalactosamine => ADP + H+ + N-acetylgalactosamine-1-phosphate | cytosol | - | - | -
UTP:N-acetyl-alpha-D-galactosamine-1-phosphate uridylyltransferase | H+ + N-acetylgalactosamine-1-phosphate + UTP => PPi + UDP-N-acetyl-D-galactosamine | cytosol | - | - | -
ITP to IDP conversion | ITP + N-acetylgalactosamine => H+ + IDP + N-acetylgalactosamine-1-phosphate | cytosol | - | - | -
N-acetylneuraminate synthase (mannose-6-phosphate) | H2O + mannose-6-phosphate + PEP => 3-deoxy-D-glycero-D-galacto-2-nonulosonic acid-9-phosphate + Pi | cytosol | 2.5.1.- | NANS | -
3-deoxy-D-glycero-D-galacto-2-nonulosonic acid-9-phosphate hydrolysis | 3-deoxy-D-glycero-D-galacto-2-nonulosonic acid-9-phosphate + H2O => 3-deoxy-D-glycero-D-galacto-2-nonulosonic acid + Pi | cytosol | - | - | -
chitobiose N-acetylglucosaminohydrolase | chitin-component + H2O => N-acetylglucosamine | cytosol | 3.2.1.14 | MANSC1 or CHIT1 or CHIA | -
chitobiose N-acetylglucosaminohydrolase | chitin-component + H2O => N-acetylglucosamine | extracellular | 3.2.1.14 | CHIA | -
UDP-D-glucuronate carboxy-lyase (UDP-D-xylose-forming) | H+ + UDP-glucuronate => CO2 + UDP-xylose | Golgi apparatus | 4.1.1.35 | UXS1 | -

Genes: CHIT1, CHIA, HEXB, HEXD, HEXA, UXS1, UAP1, UAP1L1, GALE, GNPDA1, GNPDA2, GFPT2, GFPT1, GCK, HKDC1, HK1, HK2, HK3, NAGK, GNE, RENBP, NANS, NANP, CMAS, GNPNAT1, AMDHD2, CEMP1, PGM3, TGDS, NPL, MANSC1